AGORA2 Helicobacter pylori Hp P 1, a genome-scale metabolic model of Helicobacter pylori Hp P 1: subsystems with one or two reactions
Reactions are grouped by the subsystem they have in other AGORA2 strains.

- 2-Dehydro-3-deoxy-L-pentonate → 2,5-Dioxopentanoate + H2O in the cytoplasm. 2-Dehydro-3-deoxy-L-arabinonate hydro-lyase (EC 4.2.1.43), encoded by WP_000659870.1 or AYS54_RS01175.
- L-gulono-1,4-lactone + H2O ⇌ L-gulonate + H+ in the cytoplasm. L-Gulono-1,4-lactone lactonohydrolase, encoded by WP_000173919.1.
Subsystem: Ascorbate and aldarate metabolism

- 2-Hydroxymuconate ⇌ 4-Oxalocrotonate in the cytoplasm. 4-oxalocrotonate tautomerase (EC 5.3.2.6), encoded by AYS54_RS05580.
Subsystem: Benzoate degradation

- 2-Oxoglutarate + H+ + NADH ⇌ 2-hydroxyglutarate + NAD+ in the cytoplasm. 2-hydroxyglutarate dehydrogenase (EC 1.1.99.2), encoded by WP_000285071.1.
Subsystem: Butanoate metabolism

- ATP + Dimethylallyl diphosphate + H+ ⇌ Isopentenyladenosine-5-triphosphate + Diphosphate in the cytoplasm. 2-Isopentenyl-diphosphate:ATP delta2-isopentenyltransferase, encoded by WP_000636080.1 or AYS54_RS07135.
- ADP + Dimethylallyl diphosphate + H+ ⇌ Isopnetenyladenosine-5-diphosphate + Diphosphate in the cytoplasm. 2-Isopentenyl-diphosphate:ADP delta2-isopentenyltransferase, encoded by WP_000636080.1 or AYS54_RS07135.
Subsystem: Zeatin biosynthesis

- 3-hydroxypropanoyl-CoA(4-) ⇌ H2O + acryloyl-CoA(4-) in the cytoplasm. 3-Hydroxypropionyl-CoA hydro-lyase, encoded by WP_001124046.1 or AYS54_RS06435.
Subsystem: Carbon fixation pathways in prokaryotes

- 4-hydroxybenzoate + H+ ⇌ CO2 + Phenol in the cytoplasm. 4 hydroxybenzoate carboxy lyase phenol forming, encoded by WP_000226209.1.
- Benzamide + H2O → benzoate + Ammonium in the cytoplasm. Acylamide aminohydrolase (EC 3.5.1.4), encoded by AYS54_RS02545.
Subsystem: Aminobenzoate degradation

- Apigenin 7-O-beta-D-glucoside + UDP-apiose ⇌ Apigenin 7-O-[beta-D-apiosyl-(1->2)-beta-D-glucoside] + H+ + UDP in the cytoplasm. UDP-apiose:apigenin 7-O-beta-D-glucoside 2-O-beta-D-apiofuranosyltransferase, encoded by AYS54_RS02480.
Subsystem: Plant polysaccharide degradation

- Adenine + 5-Phospho-alpha-D-ribose 1-diphosphate → AMP + Diphosphate in the cytoplasm. Adenine Phosphoribosyltransferase (EC 2.4.2.7, 2.4.2.8), encoded by WP_001006106.1 or AYS54_RS03825.
- Guanine + 5-Phospho-alpha-D-ribose 1-diphosphate → GMP + Diphosphate in the cytoplasm. Guanine Phosphoribosyltransferase (EC 2.4.2.22, 2.4.2.7, 2.4.2.8), encoded by AYS54_RS04610.
Subsystem: Nucleotide salvage pathway

- Biuret + H2O ⇌ Allophanate + Ammonium in the cytoplasm. biuret amidohydrolase, encoded by WP_001185853.1 or AYS54_RS04920.
- Biuret + H2O + H+ ⇌ CO2 + Ammonium + Urea in the cytoplasm. Biuret amidohydrolase, encoded by WP_001185853.1 or AYS54_RS04920.
Subsystem: Atrazine degradation

- Benzamide [extracellular] ⇌ Benzamide [periplasm]. Benzamide diffusion extracellular to periplasm, no gene assigned.
Subsystem: Transport, extracellular

- (3S)-Citryl-CoA ⇌ Acetyl-CoA + H+ + Oxaloacetate in the cytoplasm. (3S)-citryl-CoA oxaloacetate-lyase (acetyl-CoA-forming), encoded by WP_000208867.1 or AYS54_RS02540.
Subsystem: C5-branched dibasic acid metabolism

- 2 Ferrocytochrome C + Hydrogen peroxide + 2 H+ → 2 Ferricytochrome c + 2 H2O in the cytoplasm. Cytochrome c peroxidase (EC 1.11.1.5), encoded by WP_000881236.1.
- H2O + Diphosphate → H+ + 2 phosphate in the cytoplasm. Inorganic Diphosphatase (EC 3.6.1.1), encoded by AYS54_RS04070 or WP_001047381.1.
Subsystem: Oxidative phosphorylation

- (R)-5-Diphosphomevalonate + ATP → ADP + CO2 + Isopentenyl diphosphate + phosphate in the cytoplasm. Diphosphomevalonate Decarboxylase, Cytosol, encoded by WP_001895209.1.
- Farnesyl diphosphate ⇌ alpha-Farnesene + Diphosphate in the cytoplasm. (2E,6E)-farnesyl-diphosphate diphosphate-lyase(alpha-farnesene-forming), encoded by AYS54_RS04285 or WP_001093992.1.
Subsystem: Squalene and cholesterol synthesis

- L-Glutamyl-tRNA(Glu) + H+ + NADPH → L-Glutamate 1-semialdehyde + NADP+ + tRNA (Glu) in the cytoplasm. glutamyl-tRNA reductase (EC 1.2.1.70), encoded by WP_000418330.1 or AYS54_RS02270.
- ATP + L-glutamate + tRNA (Glu) → AMP + L-Glutamyl-tRNA(Glu) + Diphosphate in the cytoplasm. Glutamyl-tRNA synthetase (EC 6.1.1.17), encoded by AYS54_RS03330.
Subsystem: tRNA Charging

- glycolate + O2 → glyoxylate + Hydrogen peroxide in the cytoplasm. Glycolate oxidase (EC 1.1.3.15), encoded by AYS54_RS03505.
- O2 + (S)-2-Hydroxy acid ⇌ 2-Oxocarboxylate + Hydrogen peroxide in the cytoplasm. (S)-2-Hydroxy-acid:oxygen 2-oxidoreductase, encoded by AYS54_RS03505.
Subsystem: Glyoxylate and dicarboxylate metabolism

- H2O + NAD+ + trans-Citral ⇌ Geranic acid + 2 H+ + NADH in the cytoplasm. geranial:NAD+ oxidoreductase, encoded by WP_000860892.1 or AYS54_RS06905.
Subsystem: Geraniol degradation

- H2O + sphingomyelin betaine → choline phosphate(1-) + N-acylsphingosine + H+ in the cytoplasm. Sphingomyelin Phosphodiesterase (EC 3.1.4.12), encoded by AYS54_RS01505.
Subsystem: Sphingolipid metabolism

- H2O + selenomethionine ⇌ 2-Oxobutanoate + Methaneselenol + Ammonium in the cytoplasm. Cystathionine Gamma-Lyase (EC 4.4.1.1), encoded by 992072.3.312.peg.
- Selenohomocysteine + L-serine → H2O + Selenocystathionine in the cytoplasm. Selanocystathionine Beta-Synthase (EC 4.2.1.22), encoded by AYS54_RS01520.
Subsystem: Selenoamino acid metabolism

- H2O + Indole-3-acetamide → indole-3-acetate + Ammonium in the cytoplasm. iad[c] amidohydrolase (EC 3.5.1.4), encoded by AYS54_RS02545.
- 4-Imidazolone-5-propanoate + H2O → N-Formimidoyl-L-glutamate + H+ in the cytoplasm. Imidazolonepropionase (EC 3.5.2.7), encoded by AYS54_RS07905 or WP_000604484.1.
Subsystem: Histidine metabolism

- L-cysteate(1-) + H+ → CO2 + Taurine in the cytoplasm. 3-Sulfoalanine Carboxy-Lyase (EC 4.1.1.15, 4.1.1.29), encoded by WP_001158541.1 or AYS54_RS06080.
- L-arginine + Taurine ⇌ Ornithine + Taurocyamine in the cytoplasm. L-arginine:taurine amidinotransferase, encoded by AYS54_RS00110 or WP_001155103.1.
Subsystem: Taurine and hypotaurine metabolism

- Protein serine ⇌ [Protein]-D-serine in the cytoplasm. [Protein]-L-serine epimerase, encoded by WP_000690277.1 or AYS54_RS03715.
- ATP + Protein histidine → ADP + H+ + Protein N-pros-phosphohistidine in the cytoplasm. ATP:protein-L-histidine N(pi)-phosphotransferase, encoded by AYS54_RS05485 or WP_000404822.1.
Subsystem: Histone phosphorylation

- cis-2-Methyl-5-isopropylhexa-2,5-dienal + H2O + NAD+ ⇌ cis-2-Methyl-5-isopropylhexa-2,5-dienoic acid + 2 H+ + NADH in the cytoplasm. cis-2-Methyl-5-isopropylhexa-2,5-dienal dehydrogenase, encoded by AYS54_RS06905 or WP_000860892.1.
- H2O + NAD+ + trans-2-Methyl-5-isopropylhexa-2,5-dienal ⇌ 2 H+ + NADH + trans-2-Methyl-5-isopropylhexa-2,5-dienoic acid in the cytoplasm. trans-2-Methyl-5-isopropylhexa-2,5-dienal dehydrogenase, encoded by AYS54_RS06905 or WP_000860892.1.
Subsystem: Limonene and pinene degradation

- 2-Methylnaphthalene + Fumarate → Naphthyl-2-methyl-succinic acid in the cytoplasm. Spore photoproduct lyase (EC 4.1.99.-), encoded by WP_000603448.1.
Subsystem: Naphthalene degradation

- (Z)-Phenylacetaldehyde oxime ⇌ Benzyl cyanide + H2O in the cytoplasm. (Z)-phenylacetaldehyde-oxime hydro-lyase, encoded by WP_000917957.1 or AYS54_RS05670.
Subsystem: Cyanoamino acid metabolism

- 2 Sucrose ⇌ 1F-beta-D-Fructosylsucrose + D-glucose in the cytoplasm. Sucrose:sucrose 1F-beta-D-fructosyltransferase, encoded by WP_000559402.1.
Subsystem: Starch and sucrose metabolism

- S-Adenosyl-L-methionine + Phospholipid olefinic fatty acid ⇌ S-Adenosyl-L-homocysteine + H+ + Phospholipid methylene fatty acid in the cytoplasm. S-Adenosyl-L-methionine:unsaturated-phospholipid methyltransferase, encoded by AYS54_RS00170.
Subsystem: Isoquinoline alkaloid biosynthesis

- H2O + Peptide-L-methionine + Oxidized thioredoxin ⇌ Peptide-L-methionine (R)-S-oxide + Reduced thioredoxin in the cytoplasm. Peptide-methionine thioredoxin-disulfide S-oxidoreductase, encoded by WP_000699022.1 or AYS54_RS02195.
Subsystem: Others

- Isocitrate + NADP+ ⇌ oxalatosuccinate(3-) + H+ + NADPH in the cytoplasm. Isocitrate:NADP+ Oxidoreductase (Decarboxylating) Ec:1.1.1.42, encoded by AYS54_RS01095.
- oxalatosuccinate(3-) + H+ → 2-Oxoglutarate + CO2 in the cytoplasm. Oxalosuccinate:NADP+ Oxidoreductase (Decarboxylating) Ec:1.1.1.42, encoded by AYS54_RS01095.
Subsystem: Unassigned

- NAD+ + 5beta-cholestane-3alpha,7alpha,26-triol ⇌ H+ + NADH + 3alpha,7alpha-dihydroxy-5beta-cholestan-26-al in the cytoplasm. Alcohol Dehydrogenase Bile Acid Biosynthesis, encoded by AYS54_RS07895 or WP_033589455.1 or AYS54_RS06455.
Subsystem: Bile acid synthesis